One subsystem of Bacillus_amyloliquefaciens_strain_ONU_553_SEED_model (emmamglass/reconstructor), a genome-scale metabolic model of Bacillus amyloliquefaciens: 103 reactions and 106 genes.
The model file names no subsystems; reactions are grouped by the subsystem or pathway that their identifiers have in BiGG, VMH, KEGG or MetaCyc, so a group may be only a fragment of its pathway.

1. Transport of dicarboxylates extracellular, EC 2.A.56.-.-
   H+ [extracellular_0] + Fumarate [extracellular_0] <-> H+ [cytosol_0] + Fumarate [cytosol_0]
   Genes: fig|1390.556.peg.447

2. hydrogenase (ubiquinone-8: 2 protons), EC 1.18.99.1
   2 H+ [cytosol_0] + H2 [cytosol_0] + Ubiquinone-8 [cytosol_0] -> 2 H+ [extracellular_0] + Ubiquinol-8 [cytosol_0]
   Genes: unknown genes and (fig|1390.556.peg.2900 or fig|1390.556.peg.3736) and unknown genes

3. Transport of succinate extracellular, EC 2.A.56.-.-
   Succinate [extracellular_0] + H+ [extracellular_0] <-> Succinate [cytosol_0] + H+ [cytosol_0]
   Genes: fig|1390.556.peg.447

4. L-methionine R-oxide transport via ABC system
   H2O [cytosol_0] + ATP [cytosol_0] + L-methionine R-oxide [extracellular_0] -> ADP [cytosol_0] + Phosphate [cytosol_0] + H+ [cytosol_0] + L-methionine R-oxide [cytosol_0]
   Genes: (fig|1390.556.peg.960 or fig|1390.556.peg.3097) and unknown gene and fig|1390.556.peg.3098

5. Lead (Pb+2) ABC transporter
   H2O [cytosol_0] + ATP [cytosol_0] + Pb [cytosol_0] -> ADP [cytosol_0] + Phosphate [cytosol_0] + H+ [cytosol_0] + Pb [extracellular_0]
   Genes: fig|1390.556.peg.3184 or fig|1390.556.peg.1441

6. arsenobetaine transport in via proton symport
   H+ [extracellular_0] + ARSENOBETAINE [extracellular_0] <-> H+ [cytosol_0] + ARSENOBETAINE [cytosol_0]
   Genes: fig|1390.556.peg.2846

7. phosphate ABC transporter permease protein
   PPi [cytosol_0] + H+ [cytosol_0] -> PPi [extracellular_0] + H+ [extracellular_0]
   Genes: fig|1390.556.peg.1332

8. salicin transport via PEP:Pyr PTS
   Phosphoenolpyruvate [cytosol_0] + Salicin [extracellular_0] <-> Pyruvate [cytosol_0] + Salicin-6P [cytosol_0]
   Genes: fig|1390.556.peg.3780 and unknown gene and fig|1390.556.peg.1448 and fig|1390.556.peg.3780 and fig|1390.556.peg.3780

9. D-glucosamine transport via PEP:Pyr PTS
   Phosphoenolpyruvate [cytosol_0] + GLUM [extracellular_0] <-> Pyruvate [cytosol_0] + D-Glucosamine phosphate [cytosol_0]
   Genes: fig|1390.556.peg.1448 and unknown gene

10. D-fructose transport via PEP:Pyr PTS
   Phosphoenolpyruvate [cytosol_0] + D-Fructose [extracellular_0] <-> Pyruvate [cytosol_0] + D-fructose-1-phosphate [cytosol_0]
   Genes: unknown gene and fig|1390.556.peg.1493 and fig|1390.556.peg.1448 and fig|1390.556.peg.1493 and fig|1390.556.peg.1493

11. mannitol transport via PEP:Pyr PTS
   Phosphoenolpyruvate [cytosol_0] + D-Mannitol [extracellular_0] <-> Pyruvate [cytosol_0] + D-mannitol-1-phosphate [cytosol_0]
   Genes: (fig|1390.556.peg.388 or fig|1390.556.peg.389) and unknown gene and fig|1390.556.peg.1448 and (fig|1390.556.peg.389 or fig|1390.556.peg.388) and (fig|1390.556.peg.388 or fig|1390.556.peg.389)

12. maltose transport via PEP:Pyr PTS
   Phosphoenolpyruvate [cytosol_0] + Maltose [extracellular_0] <-> Pyruvate [cytosol_0] + maltose-6-phosphate [cytosol_0]
   Genes: unknown gene and fig|1390.556.peg.1448 and unknown genes

13. sucrose transport via PEP:Pyr PTS
   Phosphoenolpyruvate [cytosol_0] + Sucrose [extracellular_0] <-> Pyruvate [cytosol_0] + 6-Phosphosucrose [cytosol_0]
   Genes: fig|1390.556.peg.3664 and fig|1390.556.peg.3664 and unknown gene and fig|1390.556.peg.1448

14. Galactitol transport via PEP:Pyr PTS
   Phosphoenolpyruvate [cytosol_0] + Dulcose [extracellular_0] <-> Pyruvate [cytosol_0] + Galactitol 1-phosphate [cytosol_0]
   Genes: unknown genes and fig|1390.556.peg.1448

15. N-Acetyl-D-glucosamine transport via PEP:Pyr PTS
   Phosphoenolpyruvate [cytosol_0] + N-Acetyl-D-glucosamine [extracellular_0] <-> Pyruvate [cytosol_0] + N-Acetyl-D-glucosamine 6-phosphate [cytosol_0]
   Genes: unknown gene and fig|1390.556.peg.1448 and fig|1390.556.peg.820 and fig|1390.556.peg.820

16. arbutin transport via PEP:Pyr PTS
   Phosphoenolpyruvate [cytosol_0] + Ursin [extracellular_0] <-> Pyruvate [cytosol_0] + Arbutin-6P [cytosol_0]
   Genes: fig|1390.556.peg.3780 and fig|1390.556.peg.1448 and unknown gene and fig|1390.556.peg.3780 and fig|1390.556.peg.3780

17. Lactose transport via PEP:Pyr PTS
   Phosphoenolpyruvate [cytosol_0] + LACT [extracellular_0] <-> Pyruvate [cytosol_0] + Lactose-6-phosphate [cytosol_0]
   Genes: fig|1390.556.peg.1255 or fig|1390.556.peg.1256 or fig|1390.556.peg.1255

18. D-sorbitol transport via PEP:Pyr PTS
   Phosphoenolpyruvate [cytosol_0] + Sorbitol [extracellular_0] <-> Pyruvate [cytosol_0] + Sorbitol 6-phosphate [cytosol_0]
   Genes: unknown genes and fig|1390.556.peg.1448 and unknown gene

19. D-mannose transport via PEP:Pyr PTS
   Phosphoenolpyruvate [cytosol_0] + D-Mannose [extracellular_0] <-> Pyruvate [cytosol_0] + D-mannose-6-phosphate [cytosol_0]
   Genes: fig|1390.556.peg.1448 and unknown gene and fig|1390.556.peg.2529 and fig|1390.556.peg.2529 and fig|1390.556.peg.2529

20. D glucose transport via PEP Pyr PTS
   D-Glucose [extracellular_0] + Phosphoenolpyruvate [cytosol_0] <-> Pyruvate [cytosol_0] + D-glucose-6-phosphate [cytosol_0]
   Genes: (fig|1390.556.peg.1446 and fig|1390.556.peg.1446 and (fig|1390.556.peg.2127 or fig|1390.556.peg.1446)) or (fig|1390.556.peg.1446 and fig|1390.556.peg.1446 and fig|1390.556.peg.1448 and unknown gene and (fig|1390.556.peg.1446 or fig|1390.556.peg.2127))

21. trehalose transport via PEP:Pyr PTS
   Phosphoenolpyruvate [cytosol_0] + TRHL [extracellular_0] <-> Pyruvate [cytosol_0] + Trehalose 6-phosphate [cytosol_0]
   Genes: unknown gene and fig|1390.556.peg.1448 and fig|1390.556.peg.828 and fig|1390.556.peg.828

22. cellobiose transport via PEP:Pyr PTS
   Phosphoenolpyruvate [cytosol_0] + CELB [extracellular_0] <-> Pyruvate [cytosol_0] + cellobiose 6-phoshate [cytosol_0]
   Genes: ((fig|1390.556.peg.3697 or fig|1390.556.peg.3711) and fig|1390.556.peg.3710) or fig|1390.556.peg.3712

23. Cadmium translocating P type ATPase, EC 3.6.3.3, 3.6.3.46, 3.A.3.-.-
   H2O [cytosol_0] + ATP [cytosol_0] + Cd2+ [cytosol_0] -> ADP [cytosol_0] + Phosphate [cytosol_0] + H+ [cytosol_0] + Cd2+ [extracellular_0]
   Genes: fig|1390.556.peg.1441 or fig|1390.556.peg.3184

24. L-sorbitol transport via passive diffusion
   D-Gulitol [extracellular_0] <-> D-Gulitol [cytosol_0]
   Genes: fig|1390.556.peg.680

25. H2Ot5
   H2O [cytosol_0] -> H2O [extracellular_0]
   Genes: unknown gene

26. glycerol-3-phosphate transport in via proton symport
   H+ [extracellular_0] + Glycerol-3-phosphate [extracellular_0] <-> H+ [cytosol_0] + Glycerol-3-phosphate [cytosol_0]
   Genes: fig|1390.556.peg.211

27. L-arabinose transport via proton symport
   H+ [extracellular_0] + L-Arabinose [extracellular_0] <-> H+ [cytosol_0] + L-Arabinose [cytosol_0]
   Genes: fig|1390.556.peg.3250

28. chromate transport out via proton antiport, EC 2.A.51.-.-
   H+ [extracellular_0] + chromate [cytosol_0] <-> H+ [cytosol_0] + chromate [extracellular_0]
   Genes: fig|1390.556.peg.3462 or fig|1390.556.peg.3463

29. transport of (r)-3-hydroxybutanoate [extraorganism-cytosol](passive)
   (R)-3-Hydroxybutanoate [extracellular_0] <-> (R)-3-Hydroxybutanoate [cytosol_0]
   Genes: fig|1390.556.peg.1921

30. Ammonia transport via diffusion
   NH3 [extracellular_0] <-> NH3 [cytosol_0]
   Genes: fig|1390.556.peg.3499

31. D-sorbitol transport in via proton symport
   H+ [extracellular_0] + Sorbitol [extracellular_0] <-> H+ [cytosol_0] + Sorbitol [cytosol_0]
   Genes: fig|1390.556.peg.680

32. arginine/ornithine antiporter
   L-Arginine [extracellular_0] + Ornithine [cytosol_0] <-> L-Arginine [cytosol_0] + Ornithine [extracellular_0]
   Genes: fig|1390.556.peg.3160

33. ARGt2
   L-Arginine [extracellular_0] + H+ [extracellular_0] <-> L-Arginine [cytosol_0] + H+ [cytosol_0]
   Genes: fig|1390.556.peg.3861

34. Proline specific permease
   H+ [extracellular_0] + GABA [extracellular_0] <-> H+ [cytosol_0] + GABA [cytosol_0]
   Genes: fig|1390.556.peg.697

35. nonpolar amino acid transporting ATPase, EC 3.6.3.22
   H2O [cytosol_0] + ATP [cytosol_0] + L-Methionine [extracellular_0] -> ADP [cytosol_0] + Phosphate [cytosol_0] + L-Methionine [cytosol_0] + H+ [cytosol_0]
   Genes: (fig|1390.556.peg.960 or fig|1390.556.peg.3097) and fig|1390.556.peg.3098 and unknown gene

36. cytochrome oxidase bo3 (ubiquinol-8: 2.5 protons)
   0.5 O2 [cytosol_0] + 2.5 H+ [cytosol_0] + Ubiquinol-8 [cytosol_0] -> H2O [cytosol_0] + 2.5 H+ [extracellular_0] + Ubiquinone-8 [cytosol_0]
   Genes: ((fig|1390.556.peg.3736 or fig|1390.556.peg.2900) and (fig|1390.556.peg.3735 or fig|1390.556.peg.2901)) or (unknown gene and fig|1390.556.peg.2669 and unknown genes

37. Choline ABC transport
   H2O [cytosol_0] + ATP [cytosol_0] + Choline sulfate [extracellular_0] -> ADP [cytosol_0] + Phosphate [cytosol_0] + H+ [cytosol_0] + Choline sulfate [cytosol_0]
   Genes: fig|1390.556.peg.3221 or fig|1390.556.peg.3226

38. choline transport via ABC system
   H2O [cytosol_0] + ATP [cytosol_0] + Choline [extracellular_0] -> ADP [cytosol_0] + Phosphate [cytosol_0] + H+ [cytosol_0] + Choline [cytosol_0]
   Genes: fig|1390.556.peg.3221 or fig|1390.556.peg.3226

39. FE3t4
   fe3 [extracellular_0] -> fe3 [cytosol_0]
   Genes: fig|1390.556.peg.3687 and fig|1390.556.peg.3688

40. D-xylose transport in via proton symport
   H+ [extracellular_0] + Xylose [extracellular_0] <-> H+ [cytosol_0] + Xylose [cytosol_0]
   Genes: fig|1390.556.peg.3250 or fig|1390.556.peg.1824

41. ferrichrome transport via ABC system
   H2O [cytosol_0] + ATP [cytosol_0] + Ferrichrome [extracellular_0] -> ADP [cytosol_0] + Phosphate [cytosol_0] + H+ [cytosol_0] + Ferrichrome [cytosol_0]
   Genes: unknown genes and (fig|1390.556.peg.3157 or fig|1390.556.peg.3717)) or fig|1390.556.peg.1083

42. D methionine transport via ABC system, EC 7.4.2.j
   H2O [cytosol_0] + ATP [cytosol_0] + D-Methionine [extracellular_0] -> ADP [cytosol_0] + Phosphate [cytosol_0] + H+ [cytosol_0] + D-Methionine [cytosol_0]
   Genes: (fig|1390.556.peg.3097 or fig|1390.556.peg.960) and unknown gene and fig|1390.556.peg.3098

43. Aspartate-H+ symport
   L-Aspartate [extracellular_0] + H+ [extracellular_0] <-> L-Aspartate [cytosol_0] + H+ [cytosol_0]
   Genes: fig|1390.556.peg.1074

44. Butyro-betaine ABC transport
   H2O [cytosol_0] + ATP [cytosol_0] + Butyro-betaine [extracellular_0] -> ADP [cytosol_0] + Phosphate [cytosol_0] + H+ [cytosol_0] + Butyro-betaine [cytosol_0]
   Genes: fig|1390.556.peg.279 and fig|1390.556.peg.280 and fig|1390.556.peg.278

45. D glucuronate transport via proton symport reversible, EC 2.A.1.14.-
   H+ [extracellular_0] + Glucuronate [extracellular_0] <-> H+ [cytosol_0] + Glucuronate [cytosol_0]
   Genes: fig|1390.556.peg.1897

46. Xanthine ion-coupled transport, EC 2.A.40.-.-
   H+ [extracellular_0] + XAN [extracellular_0] <-> H+ [cytosol_0] + XAN [cytosol_0]
   Genes: fig|1390.556.peg.2114

47. allantoin transport in via proton symport
   H+ [extracellular_0] + Allantoin [extracellular_0] <-> H+ [cytosol_0] + Allantoin [cytosol_0]
   Genes: fig|1390.556.peg.3495

48. riboflavin transport in via proton symport
   H+ [extracellular_0] + Riboflavin [extracellular_0] <-> H+ [cytosol_0] + Riboflavin [cytosol_0]
   Genes: fig|1390.556.peg.2211

49. D galacturonate transport via proton symport reversible, EC 2.A.1.14.-
   H+ [extracellular_0] + D-Galacturonate [extracellular_0] <-> H+ [cytosol_0] + D-Galacturonate [cytosol_0]
   Genes: fig|1390.556.peg.1897

50. Heme transport via ABC system
   H2O [cytosol_0] + ATP [cytosol_0] + Heme [extracellular_0] -> ADP [cytosol_0] + Phosphate [cytosol_0] + Heme [cytosol_0] + H+ [cytosol_0]
   Genes: unknown gene and fig|1390.556.peg.1083 and unknown gene

51. D-galactose transport in via proton symport
   H+ [extracellular_0] + Galactose [extracellular_0] <-> H+ [cytosol_0] + Galactose [cytosol_0]
   Genes: fig|1390.556.peg.3250

52. cytosine transport in via proton symport
   H+ [extracellular_0] + Cytosine [extracellular_0] <-> H+ [cytosol_0] + Cytosine [cytosol_0]
   Genes: unknown gene and fig|1390.556.peg.3731

53. Na+ Glutamine symporter
   L-Glutamine [extracellular_0] + Na+ [extracellular_0] <-> L-Glutamine [cytosol_0] + Na+ [cytosol_0]
   Genes: fig|1390.556.peg.231

54. D-galactonate transport via proton symport, reversible
   H+ [extracellular_0] + D-Galactonate [extracellular_0] <-> H+ [cytosol_0] + D-Galactonate [cytosol_0]
   Genes: fig|1390.556.peg.298

55. Na+/malate symporter
   L-Malate [extracellular_0] + Na+ [extracellular_0] <-> L-Malate [cytosol_0] + Na+ [cytosol_0]
   Genes: fig|1390.556.peg.801

56. Maltose permease MAL31, EC 2.A.56.-.-
   H+ [extracellular_0] + L-Malate [extracellular_0] <-> H+ [cytosol_0] + L-Malate [cytosol_0]
   Genes: fig|1390.556.peg.801

57. L-lactate reversible transport via proton symport
   H+ [extracellular_0] + L-Lactate [extracellular_0] <-> H+ [cytosol_0] + L-Lactate [cytosol_0]
   Genes: fig|1390.556.peg.3266

58. Glycine betaine transport via ABC system, EC 3.A.1.12.-
   H2O [cytosol_0] + ATP [cytosol_0] + BET [extracellular_0] -> ADP [cytosol_0] + Phosphate [cytosol_0] + H+ [cytosol_0] + BET [cytosol_0]
   Genes: (fig|1390.556.peg.280 and fig|1390.556.peg.279 and fig|1390.556.peg.278) or fig|1390.556.peg.278

59. Glycine betaine transport via proton symport reversible, EC 2.A.1.6.-
   H+ [extracellular_0] + BET [extracellular_0] <-> H+ [cytosol_0] + BET [cytosol_0]
   Genes: fig|1390.556.peg.2846

60. Inorganic phosphate transporter, EC 2.A.20.-.-
   Phosphate [cytosol_0] + H+ [cytosol_0] -> Phosphate [extracellular_0] + H+ [extracellular_0]
   Genes: fig|1390.556.peg.1332

61. L-tryptophan transport in via proton symport, EC 2.A.3.1.-
   L-Tryptophan [extracellular_0] + H+ [extracellular_0] <-> L-Tryptophan [cytosol_0] + H+ [cytosol_0]
   Genes: fig|1390.556.peg.1056

62. sulfate transporting ATPase, EC 3.6.3.25
   H2O [cytosol_0] + ATP [cytosol_0] + Sulfate [extracellular_0] -> ADP [cytosol_0] + Phosphate [cytosol_0] + Sulfate [cytosol_0] + H+ [cytosol_0]
   Genes: fig|1390.556.peg.769 and fig|1390.556.peg.768 and fig|1390.556.peg.767 and fig|1390.556.peg.770

63. sulfate transport in via proton symport, EC 2.A.53.-.-
   Sulfate [extracellular_0] + H+ [extracellular_0] <-> Sulfate [cytosol_0] + H+ [cytosol_0]
   Genes: fig|1390.556.peg.1624 or (fig|1390.556.peg.168 or fig|1390.556.peg.3308)

64. ATP phosphohydrolase ferric ion transporting, EC 3.6.3.30, 7.2.2.e
   H2O [cytosol_0] + ATP [cytosol_0] + fe3 [extracellular_0] -> ADP [cytosol_0] + Phosphate [cytosol_0] + H+ [cytosol_0] + fe3 [cytosol_0]
   Genes: unknown gene

65. Proton sodium antiport
   H+ [cytosol_0] + Na+ [extracellular_0] <-> H+ [extracellular_0] + Na+ [cytosol_0]
   Genes: (fig|1390.556.peg.919 or fig|1390.556.peg.3174 or fig|1390.556.peg.1202) or ((fig|1390.556.peg.919 or fig|1390.556.peg.3174 or fig|1390.556.peg.1202) and fig|1390.556.peg.2419)

66. Nitrate reductase (Menaquinol-8)
   2 H+ [cytosol_0] + Nitrate [cytosol_0] + Menaquinol 8 [cytosol_0] <-> H2O [cytosol_0] + 2 H+ [extracellular_0] + Nitrite [cytosol_0] + Menaquinone 8 [cytosol_0]
   Genes: (fig|1390.556.peg.312 or fig|1390.556.peg.310) or (fig|1390.556.peg.3579 and fig|1390.556.peg.3578 and fig|1390.556.peg.3577 and fig|1390.556.peg.3576)

67. manganese transport in via proton symport, EC 2.A.55.-.-
   Mn2+ [extracellular_0] + H+ [extracellular_0] -> Mn2+ [cytosol_0] + H+ [cytosol_0]
   Genes: fig|1390.556.peg.436

68. cobalt transport in/out via permease (no H+)
   Co2+ [cytosol_0] <-> Co2+ [extracellular_0]
   Genes: fig|1390.556.peg.2407 or fig|1390.556.peg.854

69. Nitrate reductase (Ubiquinol-8), EC 1.7.99.4
   2 H+ [cytosol_0] + Nitrate [cytosol_0] + Ubiquinol-8 [cytosol_0] -> H2O [cytosol_0] + 2 H+ [extracellular_0] + Nitrite [cytosol_0] + Ubiquinone-8 [cytosol_0]
   Genes: fig|1390.556.peg.3579 and fig|1390.556.peg.3578 and fig|1390.556.peg.3577 and fig|1390.556.peg.3576

70. arsenobetaine transport in via ABC system
   H2O [cytosol_0] + ATP [cytosol_0] + ARSENOBETAINE [extracellular_0] -> ADP [cytosol_0] + Phosphate [cytosol_0] + H+ [cytosol_0] + ARSENOBETAINE [cytosol_0]
   Genes: fig|1390.556.peg.278 and fig|1390.556.peg.279 and fig|1390.556.peg.280

71. L-methionine S-oxide transport via ABC system
   H2O [cytosol_0] + ATP [cytosol_0] + L-Methionine S-oxide [extracellular_0] -> ADP [cytosol_0] + Phosphate [cytosol_0] + H+ [cytosol_0] + L-Methionine S-oxide [cytosol_0]
   Genes: (fig|1390.556.peg.3097 or fig|1390.556.peg.960) and unknown gene and fig|1390.556.peg.3098

72. Transport of a ketoglutarate extracellular, EC 2.A.1.6.-
   2-Oxoglutarate [extracellular_0] + H+ [extracellular_0] <-> 2-Oxoglutarate [cytosol_0] + H+ [cytosol_0]
   Genes: fig|1390.556.peg.801 or fig|1390.556.peg.1967

73. Mercury (Hg+2) ABC transporter
   H2O [cytosol_0] + ATP [cytosol_0] + Hg2+ [cytosol_0] -> ADP [cytosol_0] + Phosphate [cytosol_0] + H+ [cytosol_0] + Hg2+ [extracellular_0]
   Genes: fig|1390.556.peg.3184 or fig|1390.556.peg.1441

74. Fe(III)dicitrate-ABC transport, EC 3.6.3.34, 7.2.2.r
   H2O [cytosol_0] + ATP [cytosol_0] + Fe(III)dicitrate [extracellular_0] -> ADP [cytosol_0] + Phosphate [cytosol_0] + H+ [cytosol_0] + Fe(III)dicitrate [cytosol_0]
   Genes: fig|1390.556.peg.3718 and unknown gene

75. phosphate transport inout via three Na plus symporter, EC 2.A.58.-.-
   Phosphate [extracellular_0] + 3 Na+ [extracellular_0] <-> Phosphate [cytosol_0] + 3 Na+ [cytosol_0]
   Genes: fig|1390.556.peg.2474

76. cytochrome oxidase bd (menaquinol-8: 2 protons)
   0.5 O2 [cytosol_0] + 2 H+ [cytosol_0] + Menaquinol 8 [cytosol_0] -> H2O [cytosol_0] + 2 H+ [extracellular_0] + Menaquinone 8 [cytosol_0]
   Genes: (fig|1390.556.peg.2900 or fig|1390.556.peg.3736) or (fig|1390.556.peg.3735 or fig|1390.556.peg.2901) or fig|1390.556.peg.2669

77. GLUt2
   L-Glutamate [extracellular_0] + H+ [extracellular_0] <-> L-Glutamate [cytosol_0] + H+ [cytosol_0]
   Genes: fig|1390.556.peg.1074

78. Crotono-betaine ABC transport
   H2O [cytosol_0] + ATP [cytosol_0] + crotonobetaine [extracellular_0] -> ADP [cytosol_0] + Phosphate [cytosol_0] + H+ [cytosol_0] + crotonobetaine [cytosol_0]
   Genes: fig|1390.556.peg.278 and fig|1390.556.peg.280 and fig|1390.556.peg.279

79. thiosulfate transport via ABC system, EC 3.6.3.25, 7.3.2.d
   H2O [cytosol_0] + ATP [cytosol_0] + H2S2O3 [extracellular_0] -> ADP [cytosol_0] + Phosphate [cytosol_0] + H+ [cytosol_0] + H2S2O3 [cytosol_0]
   Genes: fig|1390.556.peg.767 or fig|1390.556.peg.770

80. Biotin ABC transporter
   H2O [cytosol_0] + ATP [cytosol_0] + BIOT [extracellular_0] -> ADP [cytosol_0] + Phosphate [cytosol_0] + H+ [cytosol_0] + BIOT [cytosol_0]
   Genes: fig|1390.556.peg.3021 or fig|1390.556.peg.1087

81. ABC type manganese permease complex, EC 3.6.3.35, 3.A.1.15.-, 7.2.2.c
   H2O [cytosol_0] + ATP [cytosol_0] + Mn2+ [extracellular_0] -> ADP [cytosol_0] + Phosphate [cytosol_0] + Mn2+ [cytosol_0] + H+ [cytosol_0]
   Genes: unknown gene and fig|1390.556.peg.2903 and unknown genes

82. O2 transport via diffusion
   O2 [extracellular_0] <-> O2 [cytosol_0]
   Genes: unknown gene

83. Uracil permease, EC 2.A.40.-.-
   H+ [extracellular_0] + Uracil [extracellular_0] <-> H+ [cytosol_0] + Uracil [cytosol_0]
   Genes: fig|1390.556.peg.1613

84. Potassium uptake, EC 1.A.1.-.-
   K+ [extracellular_0] <-> K+ [cytosol_0]
   Genes: fig|1390.556.peg.1477 or fig|1390.556.peg.848

85. thiamine transport via ABC system, EC 7.6.2.p
   H2O [cytosol_0] + ATP [cytosol_0] + Thiamin [extracellular_0] -> ADP [cytosol_0] + Phosphate [cytosol_0] + H+ [cytosol_0] + Thiamin [cytosol_0]
   Genes: unknown gene and fig|1390.556.peg.1375 and fig|1390.556.peg.1376

86. Myo inositol transporter 1
   H+ [extracellular_0] + L-Inositol [extracellular_0] <-> H+ [cytosol_0] + L-Inositol [cytosol_0]
   Genes: (fig|1390.556.peg.3818 or fig|1390.556.peg.591) or fig|1390.556.peg.3810

87. CO2 transporter via diffusion
   CO2 [extracellular_0] <-> CO2 [cytosol_0]
   Genes: unknown gene

88. ZN2t4
   K+ [cytosol_0] + Zn2+ [extracellular_0] + H+ [cytosol_0] -> Zn2+ [cytosol_0] + H+ [extracellular_0] + K+ [extracellular_0]
   Genes: unknown gene

89. Octadecanoate transport via proton symport
   ocdca [extracellular_0] + H+ [extracellular_0] -> H+ [cytosol_0] + ocdca [cytosol_0]
   Genes: unknown gene

90. calcium transport in/out via proton antiporter, EC 2.A.19.-.-
   Ca2+ [extracellular_0] + H+ [cytosol_0] -> H+ [extracellular_0] + Ca2+ [cytosol_0]
   Genes: unknown gene

91. folate transport via proton simport
   Folate [extracellular_0] + H+ [extracellular_0] -> H+ [cytosol_0] + Folate [cytosol_0]
   Genes: unknown gene

92. chlorideion transport out via diffusion
   Cl- [extracellular_0] -> Cl- [cytosol_0]
   Genes: unknown gene

93. Na plus Proline L symporter
   L-Proline [extracellular_0] + Na+ [extracellular_0] <-> L-Proline [cytosol_0] + Na+ [cytosol_0]
   Genes: fig|1390.556.peg.305

94. EX_pro_L_e
   L-Proline [cytosol_0] <-> L-Proline [extracellular_0]
   Genes: fig|1390.556.peg.490

95. L-proline transport in via proton symport
   H+ [extracellular_0] + L-Proline [extracellular_0] <-> H+ [cytosol_0] + L-Proline [cytosol_0]
   Genes: fig|1390.556.peg.490

96. Copper transport via ABC system
   H2O [cytosol_0] + ATP [cytosol_0] + Cu2+ [extracellular_0] -> ADP [cytosol_0] + Phosphate [cytosol_0] + Cu2+ [cytosol_0] + H+ [cytosol_0]
   Genes: fig|1390.556.peg.1441 or fig|1390.556.peg.3184

97. Copper transporting ATPase, EC 3.6.3.-, 3.6.3.4, 3.A.3.-.-
   H2O [cytosol_0] + ATP [cytosol_0] + Cu2+ [cytosol_0] -> ADP [cytosol_0] + Phosphate [cytosol_0] + Cu2+ [extracellular_0] + H+ [cytosol_0]
   Genes: fig|1390.556.peg.1441 or fig|1390.556.peg.3184

98. Mg2 plus importing ATPase, EC 3.6.3.2, 7.2.2.m
   H2O [cytosol_0] + ATP [cytosol_0] + Mg [extracellular_0] -> ADP [cytosol_0] + Phosphate [cytosol_0] + H+ [cytosol_0] + Mg [cytosol_0]
   Genes: unknown gene

99. magnesium transport in/out via permease (no H+), EC 1.A.35.-.-
   Mg [cytosol_0] <-> Mg [extracellular_0]
   Genes: fig|1390.556.peg.2407 or fig|1390.556.peg.854

100. L-lysine reversible transport via proton symport
   L-Lysine [extracellular_0] + H+ [extracellular_0] <-> L-Lysine [cytosol_0] + H+ [cytosol_0]
   Genes: fig|1390.556.peg.2508

101. L lysine transport out via proton antiport reversible
   L-Lysine [cytosol_0] + H+ [extracellular_0] <-> L-Lysine [extracellular_0] + H+ [cytosol_0]
   Genes: fig|1390.556.peg.3909

102. cytochrome-c oxidase (H+/e- = 2), EC 1.9.3.1
   0.5 O2 [cytosol_0] + 6 H+ [cytosol_0] + 2 Cytochrome c2+ [cytosol_0] <-> H2O [cytosol_0] + 4 H+ [extracellular_0] + 2 Cytochrome c3+ [cytosol_0]
   Genes: fig|1390.556.peg.1554 and unknown gene and fig|1390.556.peg.1555 and fig|1390.556.peg.1553

103. cytochrome-c reductase (menaquinol 7: 3 protons), EC 1.10.2.2
   H+ [cytosol_0] + 2 Cytochrome c3+ [cytosol_0] + mql7 [cytosol_0] <-> 3 H+ [extracellular_0] + 2 Cytochrome c2+ [cytosol_0] + Menaquinone 7 [cytosol_0]
   Genes: fig|1390.556.peg.2161 and fig|1390.556.peg.2160 and fig|1390.556.peg.2159

Genes: fig|1390.556.peg.447, fig|1390.556.peg.2900, fig|1390.556.peg.3736, fig|1390.556.peg.960, fig|1390.556.peg.3097, fig|1390.556.peg.3098, fig|1390.556.peg.3184, fig|1390.556.peg.1441, fig|1390.556.peg.2846, fig|1390.556.peg.1332, fig|1390.556.peg.3780, fig|1390.556.peg.1448, fig|1390.556.peg.305, fig|1390.556.peg.680, fig|1390.556.peg.1493, fig|1390.556.peg.211, fig|1390.556.peg.3250, fig|1390.556.peg.388, fig|1390.556.peg.389, fig|1390.556.peg.3462, fig|1390.556.peg.3463, fig|1390.556.peg.1921, fig|1390.556.peg.3499, fig|1390.556.peg.3160, fig|1390.556.peg.697, fig|1390.556.peg.3735, fig|1390.556.peg.2901, fig|1390.556.peg.2669, fig|1390.556.peg.3221, fig|1390.556.peg.3226, fig|1390.556.peg.3687, fig|1390.556.peg.3688, fig|1390.556.peg.3664, fig|1390.556.peg.3861, fig|1390.556.peg.1824, fig|1390.556.peg.3157, fig|1390.556.peg.3717, fig|1390.556.peg.1083, fig|1390.556.peg.1074, fig|1390.556.peg.820, fig|1390.556.peg.279, fig|1390.556.peg.280, fig|1390.556.peg.278, fig|1390.556.peg.1255, fig|1390.556.peg.1256, fig|1390.556.peg.1897, fig|1390.556.peg.2114, fig|1390.556.peg.3495, fig|1390.556.peg.2211, fig|1390.556.peg.3731, fig|1390.556.peg.231, fig|1390.556.peg.298, fig|1390.556.peg.801, fig|1390.556.peg.2529, fig|1390.556.peg.3266, fig|1390.556.peg.2508, fig|1390.556.peg.1056, fig|1390.556.peg.769, fig|1390.556.peg.768, fig|1390.556.peg.767, fig|1390.556.peg.770, fig|1390.556.peg.490, fig|1390.556.peg.919, fig|1390.556.peg.3174, fig|1390.556.peg.1202, fig|1390.556.peg.2419, fig|1390.556.peg.312, fig|1390.556.peg.310, fig|1390.556.peg.3579, fig|1390.556.peg.3578, fig|1390.556.peg.3577, fig|1390.556.peg.3576, fig|1390.556.peg.436, fig|1390.556.peg.2407, fig|1390.556.peg.854, fig|1390.556.peg.1967, fig|1390.556.peg.1446, fig|1390.556.peg.2127, fig|1390.556.peg.3718, fig|1390.556.peg.2474, fig|1390.556.peg.828, fig|1390.556.peg.1624, fig|1390.556.peg.168, fig|1390.556.peg.3308, fig|1390.556.peg.1554, fig|1390.556.peg.1555, fig|1390.556.peg.1553, fig|1390.556.peg.3021, fig|1390.556.peg.1087, fig|1390.556.peg.2903, fig|1390.556.peg.1613, fig|1390.556.peg.2161, fig|1390.556.peg.2160, fig|1390.556.peg.2159, fig|1390.556.peg.1477, fig|1390.556.peg.848, fig|1390.556.peg.1375, fig|1390.556.peg.1376, fig|1390.556.peg.3697, fig|1390.556.peg.3711, fig|1390.556.peg.3710, fig|1390.556.peg.3712, fig|1390.556.peg.3909, fig|1390.556.peg.3818, fig|1390.556.peg.591, fig|1390.556.peg.3810

Subsystem: Transport